2702.473 (emmamglass/bacterialvaginosis_interactions): Selenocompound metabolism
Organism: Gardnerella vaginalis
4 reactions and 11 genes.
The model file names no subsystems; reactions are grouped by the subsystem or pathway that their identifiers have in BiGG, VMH, KEGG or MetaCyc, so a group may be only a fragment of its pathway.
Identifiers like gak:X907_0578 are KEGG genes, often of other species, which seem to stand in for this genome's matching genes.

1. ATP:selenate adenylyltransferase, EC 2.7.7.4
   Selenate + ATP <=> PPi + Adenylylselenate  (cytosol)
   Genes: gak:X907_0578 or rpd:RPD_1153 or rpe:RPE_1761 or pmob:HG718_01310 or abq:ABAZ39_06030

2. 5-methyltetrahydropteroyltri-L-glutamate:L-selenohomocysteine Se-methyltransferase, EC 2.1.1.13, 2.1.1.14
   5-Methyltetrahydropteroyltri-L-glutamate + Selenohomocysteine <=> Tetrahydropteroyltri-L-glutamate + Selenomethionine  (cytosol)
   Genes: daa:AKL17_2636 or gva:HMPREF0424_0934

3. Hydrogen selenide:NADP+ oxidoreductase, EC 1.8.1.-, 1.8.1.9
   Selenite + 3 NADPH + 4 H+ <=> 3 H2O + 3 NADP + Selenide  (cytosol)
   Genes: pto:PTO0734 or mter:4434518_02166 or gva:HMPREF0424_0054 or fll:EI427_00450

4. methaneselenol:NADP+ oxidoreductase, EC 1.8.1.9
   Methylselenic acid + 2 NADPH + 3 H+ <=> Methaneselenol + 2 H2O + 2 NADP  (cytosol)
   Genes: pto:PTO0734 or mter:4434518_02166 or gva:HMPREF0424_0054 or fll:EI427_00450

Genes: gak:X907_0578, rpd:RPD_1153, rpe:RPE_1761, pmob:HG718_01310, abq:ABAZ39_06030, daa:AKL17_2636, gva:HMPREF0424_0934, pto:PTO0734, mter:4434518_02166, gva:HMPREF0424_0054, fll:EI427_00450